One subsystem of Dechloromonas_aromatica_RCB_SEED_model (elenagasl/regolith-fertilization-models), a genome-scale metabolic model of Dechloromonas aromatica RCB: 3 reactions and 6 genes.
The model file names no subsystems; reactions are grouped by the subsystem or pathway that their identifiers have in BiGG, VMH, KEGG or MetaCyc, so a group may be only a fragment of its pathway.

reaction | equation | compartment | EC | gene rule | PMID
trans-3-Chloro-2-propene-1-ol:NAD+ oxidoreductase | NAD + trans-3-Chloro-2-propene-1-ol <-> NADH + H+ + 3-Chloroallyl aldehyde | cytosol_0 | 1.1.1.1 | fig|159087.6.peg.1338 | -
cis-3-Chloro-2-propene-1-ol:NAD+ oxidoreductase | NAD + cis-3-Chloro-2-propene-1-ol <-> NADH + H+ + cis-3-Chloroallyl aldehyde | cytosol_0 | 1.1.1.1 | fig|159087.6.peg.1338 | -
dichloromethane chloride lyase adding H2O chloride hydrolysing formaldehyde forming | H2O + Dichloromethane <-> Formaldehyde + 2 H+ + 2 Cl- | cytosol_0 | 4.5.1.3 | fig|159087.6.peg.4132 or fig|159087.6.peg.2075 or fig|159087.6.peg.3398 or fig|159087.6.peg.3678 or fig|159087.6.peg.267 | -

Subsystem: Chloroalkane and chloroalkene degradation